AGORA2 Enterococcus faecalis TX0043: Miscellaneous
Organism: Enterococcus faecalis TX0043
12 reactions and 20 genes.

- Amide + Water <-> R total + Ammonium in the cytosol. Amide hydrolase, encoded by (HMPREF9503_RS12770 or HMPREF9503_RS16725) or (WP_002355428.1 or HMPREF9503_RS06300).
- 2,3-bisphosphonato-D-glycerate(5-) + ATP + proton <-> ADP + Cyclic 2,3-bisphospho-D-glycerate + hydrogenphosphate in the cytosol. cyclic 2,3-diphosphoglycerate synthase, encoded by WP_002356052.1 or HMPREF9503_RS14595.
- L-arginine + Glyceraldehyde 3-phosphate <-> proton + L-N2-(2-Carboxyethyl)arginine + hydrogenphosphate in the cytosol. D-Glyceraldehyde 3-phosphate phosphatase, encoded by WP_002357969.1 or HMPREF9503_RS12895 or HMPREF9503_RS07200 or WP_002356562.1.
- Carbon dioxide + Water <-> proton + Bicarbonate in the cytosol. Carboxylic Acid Dissociation (EC 4.2.1.1), encoded by WP_002381850.1.
- 2-Hydroxymethylnaphthalene + Nicotinamide adenine dinucleotide <-> 2-Naphthaldehyde + proton + Nicotinamide adenine dinucleotide - reduced in the cytosol. alcohol:NAD+ oxidoreductase, encoded by WP_002381879.1 or WP_002381072.1 or HMPREF9503_RS10250 or HMPREF9503_RS14025.
- 1-Hydroxymethylnaphthalene + Nicotinamide adenine dinucleotide <-> 1-Naphthaldehyde + proton + Nicotinamide adenine dinucleotide - reduced in the cytosol. alcohol:NAD+ oxidoreductase, encoded by HMPREF9503_RS14025 or HMPREF9503_RS10250 or WP_002381879.1 or WP_002381072.1.
- Primary alcohol + Nicotinamide adenine dinucleotide <-> Aldehyde + proton + Nicotinamide adenine dinucleotide - reduced in the cytosol. primary_alcohol:NAD+ oxidoreductase, encoded by WP_002381072.1 or WP_002381879.1 or HMPREF9503_RS14025 or HMPREF9503_RS10250.
- [Acetyl-CoA carboxylase] phosphate + Water <-> [Acetyl-CoA carboxylase] + proton + hydrogenphosphate in the cytosol. [Acetyl-CoA carboxylase] phosphate phosphohydrolase, encoded by WP_002398898.1.
- Hydrogen peroxide + methanol -> formaldehyde + 2 Water in the cytosol. Peroxidase (Multiple Substrates) (EC 1.11.1.21, 1.11.1.6, 1.11.1.7), encoded by WP_002357549.1 or HMPREF9503_RS09425 or HMPREF9503_RS10470.
- Secondary alcohol + Nicotinamide adenine dinucleotide <-> proton + Ketone + Nicotinamide adenine dinucleotide - reduced in the cytosol. Secondary_alcohol:NAD+ oxidoreductase, encoded by HMPREF9503_RS10250 or HMPREF9503_RS14025 or WP_002381879.1 or WP_002381072.1.
- D-tagatofuranose 6-phosphate(2-) + CTP <-> D-tagatofuranose 1,6-bisphosphate(4-) + CDP + proton in the cytosol. CTP:D-Tagatose 6-Phosphate 1-Phosphotransferase, encoded by HMPREF9503_RS06465.
- D-tagatofuranose 6-phosphate(2-) + ITP(3-) <-> D-tagatofuranose 1,6-bisphosphate(4-) + proton + IDP(3-) in the cytosol. ITP:D-Tagatose 6-Phosphate 1-Phosphotransferase, encoded by HMPREF9503_RS06465.

Genes: HMPREF9503_RS12770, HMPREF9503_RS16725, WP_002355428.1, HMPREF9503_RS06300, WP_002356052.1, HMPREF9503_RS14595, WP_002357969.1, HMPREF9503_RS12895, HMPREF9503_RS07200, WP_002356562.1, WP_002381850.1, WP_002381879.1, WP_002381072.1, HMPREF9503_RS10250, HMPREF9503_RS14025, WP_002398898.1, WP_002357549.1, HMPREF9503_RS09425, HMPREF9503_RS10470, HMPREF9503_RS06465